Model Exported from COBRA Toolbox (emilpaulitz/PCM): MetaCyc:GDP-mannose biosynthesis
Organism: Arabidopsis thaliana
4 reactions and 8 genes.

reaction | equation | compartment | EC | gene rule | PMID
alpha-D-Glucose 6-phosphate ketol-isomerase | alpha-D-Glucose 6-phosphate <-> D-Fructose 6-phosphate | chloroplast | 5.3.1.9 | H0E87_004525 | -
D-mannose-6-phosphate aldose-ketose-isomerase | 2 H+, proton + D-Mannose 6-phosphate <-> D-Fructose 6-phosphate | chloroplast | 5.3.1.8 | Potri.004G099100 or Potri.017G115500 | -
D-mannose 6-phosphate 1,6-phosphomutase | 2 H+, proton + D-Mannose 6-phosphate <-> D-Mannose 1-phosphate | chloroplast | 5.4.2.8 | GRMZM2G067908_T02.CDS or GRMZM2G069676_T02.CDS or GRMZM2G067908_T01.CDS or GRMZM2G069676_T03.CDS or GRMZM2G069676_T01.CDS | -
GTP:alpha-D-mannose-1-phosphate guanylyltransferase | Guanosine triphosphate + H+, proton + D-Mannose 1-phosphate -> Diphosphate, Pyrophosphate + GDP-mannose | chloroplast | 2.7.7.13 | - | -

Genes: H0E87_004525, GRMZM2G067908_T02.CDS, GRMZM2G069676_T02.CDS, GRMZM2G067908_T01.CDS, GRMZM2G069676_T03.CDS, GRMZM2G069676_T01.CDS, Potri.004G099100, Potri.017G115500